One subsystem of Path2Models BMID000000141426, a genome-scale metabolic model of Shewanella denitrificans (strain OS217 / ATCC BAA-1090 / DSM 15013): 2 reactions and 9 genes.
The model assigns no subsystems; reactions are grouped by the KEGG pathway of their KEGG reaction, so a group may be only a fragment of its pathway. Arrows are two-way because the pipeline did not curate directions.

1. FMNH2:NAD+ oxidoreductase, EC 1.5.1.-, 1.5.1.29, 1.5.1.39, 1.5.1.41, 1.5.1.42
   2 H(+) + NADH(2-) + flavin mononucleotide <=> FMNH2 + NAD(+)  (intracellular)
   Genes: Sden_3058 or MetaCyc_GHKQ_1271_MONOMER or MetaCyc_GHKQ_1771_MONOMER or MetaCyc_GHKQ_1972_MONOMER
   KEGG R05705

2. FMNH2:NADP+ oxidoreductase, EC 1.5.1.-, 1.5.1.29, 1.5.1.38, 1.5.1.39
   2 H(+) + flavin mononucleotide + NADPH <=> FMNH2 + NADP(+)  (intracellular)
   Genes: Sden_3058 or MetaCyc_GHKQ_3168_MONOMER or MetaCyc_GHKQ_653_MONOMER or MetaCyc_GHKQ_1050_MONOMER or MetaCyc_GHKQ_1475_MONOMER or MetaCyc_GHKQ_1499_MONOMER
   KEGG R05706

Subsystem: Butirosin and neomycin biosynthesis